A KEGG organism pathway
Organism: Populus nigra (Lombardy poplar) (Eukaryotes > Plants > Eudicots > Willow family) (part 3 of 12)
Projected from a reference pathway through KEGG orthologs, so not all of it need apply to this organism.

Reaction sequence 16:
9. Protoporphyrinogen IX <=> Protoporphyrin. Protoporphyrinogen IX + 3 Oxygen <=> Protoporphyrin + 3 Hydrogen peroxide (R03222, EC 1.3.3.4). Catalysed by protoporphyrinogen/coproporphyrinogen III oxidase: 133681395, 133692896, 133694166.
10. Protoporphyrin <=> Heme. Protoporphyrin + Fe2+ <=> Heme + 2 H+ (R00310, EC 4.98.1.1). Catalysed by protoporphyrin/coproporphyrin ferrochelatase: 133668445, 133689219, 133699509.

Reaction sequence 17 (genes listed for only part of it):
1. Chorismate <=> Isochorismate (R01717, EC 5.4.4.2). Catalysed by menaquinone-specific isochorismate synthase: 133678160; isochorismate synthase / 2-succinyl-5-enolpyruvyl-6-hydroxy-3-cyclohexene-1-carboxylate synthase / 2-succinyl-6-hydroxy-2,4-cyclohexadiene-1-carboxylate synthase / o-succinylbenzoate synthase: 133697153.
2. Isochorismate <=> 2-Succinyl-5-enolpyruvyl-6-hydroxy-3-cyclohexene-1-carboxylate. Isochorismate + 2-Oxoglutarate <=> 2-Succinyl-5-enolpyruvyl-6-hydroxy-3-cyclohexene-1-carboxylate + CO2 (R08165, EC 2.2.1.9). Catalysed by isochorismate synthase / 2-succinyl-5-enolpyruvyl-6-hydroxy-3-cyclohexene-1-carboxylate synthase / 2-succinyl-6-hydroxy-2,4-cyclohexadiene-1-carboxylate synthase / o-succinylbenzoate synthase: 133697153.
3. 2-Succinyl-5-enolpyruvyl-6-hydroxy-3-cyclohexene-1-carboxylate <=> (1R,6R)-6-Hydroxy-2-succinylcyclohexa-2,4-diene-1-carboxylate. 2-Succinyl-5-enolpyruvyl-6-hydroxy-3-cyclohexene-1-carboxylate <=> (1R,6R)-6-Hydroxy-2-succinylcyclohexa-2,4-diene-1-carboxylate + Pyruvate (R08166, EC 4.2.99.20). Catalysed by isochorismate synthase / 2-succinyl-5-enolpyruvyl-6-hydroxy-3-cyclohexene-1-carboxylate synthase / 2-succinyl-6-hydroxy-2,4-cyclohexadiene-1-carboxylate synthase / o-succinylbenzoate synthase: 133697153.
4. (1R,6R)-6-Hydroxy-2-succinylcyclohexa-2,4-diene-1-carboxylate <=> 2-Succinylbenzoate. 2-Succinylbenzoate + H2O <=> (1R,6R)-6-Hydroxy-2-succinylcyclohexa-2,4-diene-1-carboxylate (R04031, EC 4.2.1.113). Catalysed by isochorismate synthase / 2-succinyl-5-enolpyruvyl-6-hydroxy-3-cyclohexene-1-carboxylate synthase / 2-succinyl-6-hydroxy-2,4-cyclohexadiene-1-carboxylate synthase / o-succinylbenzoate synthase: 133697153.
5. 2-Succinylbenzoate <=> 2-Succinylbenzoyl-CoA. ATP + 2-Succinylbenzoate + CoA <=> AMP + Diphosphate + 2-Succinylbenzoyl-CoA (R04030, EC 6.2.1.26). Catalysed by o-succinylbenzoate---CoA ligase: 133702872.
6. 2-Succinylbenzoyl-CoA <=> 1,4-Dihydroxy-2-naphthoyl-CoA. 2-Succinylbenzoyl-CoA <=> 1,4-Dihydroxy-2-naphthoyl-CoA + H2O (R07263, EC 4.1.3.36). Catalysed by naphthoate synthase: 133689069.
7. 1,4-Dihydroxy-2-naphthoyl-CoA <=> 1,4-Dihydroxy-2-naphthoate. 1,4-Dihydroxy-2-naphthoyl-CoA + H2O <=> 1,4-Dihydroxy-2-naphthoate + CoA (R07262, EC 3.1.2.28). Catalysed by 1,4-dihydroxy-2-naphthoyl-CoA hydrolase: 133696051, 133696615.
8. 1,4-Dihydroxy-2-naphthoate <=> 2-Carboxy-1,4-naphthoquinone. Reaction R12254. No gene is listed for this step.
9. 2-Carboxy-1,4-naphthoquinone + Phytyl diphosphate <=> 2-Phytyl-1,4-naphthoquinone. Phytyl diphosphate + 2-Carboxy-1,4-naphthoquinone <=> 2-Phytyl-1,4-naphthoquinone + Diphosphate + CO2 (R12255, EC 2.5.1.130). Catalysed by 2-carboxy-1,4-naphthoquinone phytyltransferase: 133670557.
10. 2-Phytyl-1,4-naphthoquinone <=> Demethylphylloquinol. 2-Phytyl-1,4-naphthoquinone + NADPH + H+ <=> Demethylphylloquinol + NADP+ (R11061, EC 1.6.5.12). Catalysed by demethylphylloquinone reductase: 133672396.
11. Demethylphylloquinol <=> Phylloquinol. Demethylphylloquinol + S-Adenosyl-L-methionine <=> Phylloquinol + S-Adenosyl-L-homocysteine (R04994, EC 2.1.1.329). Catalysed by demethylphylloquinol methyltransferase: 133704592.

Reaction sequence 18:
1. GTP <=> 2,5-Diamino-6-(5-phospho-D-ribosylamino)pyrimidin-4(3H)-one. GTP + 4 H2O <=> Formate + 2,5-Diamino-6-(5-phospho-D-ribosylamino)pyrimidin-4(3H)-one + 2 Orthophosphate (R00425, EC 3.5.4.25). Catalysed by 3,4-dihydroxy 2-butanone 4-phosphate synthase / GTP cyclohydrolase II: 133671001, 133673354, 133678379, 133680763.
2. 2,5-Diamino-6-(5-phospho-D-ribosylamino)pyrimidin-4(3H)-one <=> 5-Amino-6-(5'-phosphoribosylamino)uracil. 2,5-Diamino-6-(5-phospho-D-ribosylamino)pyrimidin-4(3H)-one + H2O <=> 5-Amino-6-(5'-phosphoribosylamino)uracil + Ammonia (R03459, EC 3.5.4.26). Catalysed by diaminohydroxyphosphoribosylaminopyrimidine deaminase / 5-amino-6-(5-phosphoribosylamino)uracil reductase: 133668703, 133690479.
3. 5-Amino-6-(5'-phosphoribosylamino)uracil <=> 5-Amino-6-(5'-phospho-D-ribitylamino)uracil. 5-Amino-6-(5'-phospho-D-ribitylamino)uracil + NADP+ <=> 5-Amino-6-(5'-phosphoribosylamino)uracil + NADPH + H+ (R03458, EC 1.1.1.193). Catalysed by diaminohydroxyphosphoribosylaminopyrimidine deaminase / 5-amino-6-(5-phosphoribosylamino)uracil reductase: 133668703, 133690479.
4. 5-Amino-6-(5'-phospho-D-ribitylamino)uracil <=> 5-Amino-6-(1-D-ribitylamino)uracil. 5-Amino-6-(5'-phospho-D-ribitylamino)uracil + H2O <=> 5-Amino-6-(1-D-ribitylamino)uracil + Orthophosphate (R07280, EC 3.1.3.104). Catalysed by FMN hydrolase / 5-amino-6-(5-phospho-D-ribitylamino)uracil phosphatase: 133696400; 5-amino-6-(5-phospho-D-ribitylamino)uracil phosphatase: 133678830, 133702211.
5. New starting compound: D-Ribulose 5-phosphate <=> L-3,4-Dihydroxybutan-2-one 4-phosphate. D-Ribulose 5-phosphate <=> L-3,4-Dihydroxybutan-2-one 4-phosphate + Formate (R07281, EC 4.1.99.12). Catalysed by 3,4-dihydroxy 2-butanone 4-phosphate synthase / GTP cyclohydrolase II: 133671001, 133673354, 133678379, 133680763.
6. 5-Amino-6-(1-D-ribitylamino)uracil + L-3,4-Dihydroxybutan-2-one 4-phosphate <=> 6,7-Dimethyl-8-(D-ribityl)lumazine. 5-Amino-6-(1-D-ribitylamino)uracil + L-3,4-Dihydroxybutan-2-one 4-phosphate <=> 6,7-Dimethyl-8-(D-ribityl)lumazine + 2 H2O + Orthophosphate (R04457, EC 2.5.1.78). Catalysed by 6,7-dimethyl-8-ribityllumazine synthase: 133672736.
7. 6,7-Dimethyl-8-(D-ribityl)lumazine <=> Riboflavin. 2 6,7-Dimethyl-8-(D-ribityl)lumazine <=> Riboflavin + 5-Amino-6-(1-D-ribitylamino)uracil (R00066, EC 2.5.1.9). Catalysed by riboflavin synthase: 133670103, 133706385.
8. Riboflavin <=> FMN. ATP + Riboflavin <=> ADP + FMN (R00549, EC 2.7.1.26). Catalysed by riboflavin kinase / FMN hydrolase: 133691159, 133695219.
9. FMN <=> FAD. ATP + FMN <=> Diphosphate + FAD (R00161, EC 2.7.7.2). Catalysed by FAD synthetase: 133672708.

Reaction sequence 19:
1. L-Leucine <=> 4-Methyl-2-oxopentanoate. L-Leucine + 2-Oxoglutarate <=> 4-Methyl-2-oxopentanoate + L-Glutamate (R01090, EC 2.6.1.42). Catalysed by branched-chain amino acid aminotransferase: 133673358, 133679408, 133691388.
2. 4-Methyl-2-oxopentanoate + Enzyme N6-(lipoyl)lysine => [Dihydrolipoyllysine-residue (2-methylpropanoyl)transferase] S-(3-methylbutanoyl)dihydrolipoyllysine. 4-Methyl-2-oxopentanoate + Thiamin diphosphate <=> 3-Methyl-1-hydroxybutyl-ThPP + CO2 (R07601, EC 1.2.4.4). Catalysed by 2-oxoisovalerate dehydrogenase E1 component subunit alpha: 133691965, 133693831, 133694408; 2-oxoisovalerate dehydrogenase E1 component subunit beta: 133701720. Then: 3-Methyl-1-hydroxybutyl-ThPP + Enzyme N6-(lipoyl)lysine <=> [Dihydrolipoyllysine-residue (2-methylpropanoyl)transferase] S-(3-methylbutanoyl)dihydrolipoyllysine + Thiamin diphosphate (R07602, EC 1.2.4.4). Catalysed by 2-oxoisovalerate dehydrogenase E1 component subunit alpha: 133691965, 133693831, 133694408; 2-oxoisovalerate dehydrogenase E1 component subunit beta: 133701720.
3. [Dihydrolipoyllysine-residue (2-methylpropanoyl)transferase] S-(3-methylbutanoyl)dihydrolipoyllysine <=> 3-Methylbutanoyl-CoA + Enzyme N6-(dihydrolipoyl)lysine. 3-Methylbutanoyl-CoA + Enzyme N6-(dihydrolipoyl)lysine <=> CoA + [Dihydrolipoyllysine-residue (2-methylpropanoyl)transferase] S-(3-methylbutanoyl)dihydrolipoyllysine (R04097, EC 2.3.1.168). Catalysed by 2-oxoisovalerate dehydrogenase E2 component (dihydrolipoyl transacylase): 133681667, 133695616.
4. Enzyme N6-(dihydrolipoyl)lysine <=> Enzyme N6-(lipoyl)lysine. Enzyme N6-(dihydrolipoyl)lysine + NAD+ <=> Enzyme N6-(lipoyl)lysine + NADH + H+ (R07618, EC 1.8.1.4). Catalysed by dihydrolipoyl dehydrogenase: 133695684, 133704519, 133705870.
5. From the product of step 3: 3-Methylbutanoyl-CoA <=> 3-Methylcrotonyl-CoA. 3-Methylbutanoyl-CoA + FAD <=> 3-Methylcrotonyl-CoA + FADH2 (R04095, EC 1.3.8.4, 1.3.8.7). Catalysed by acyl-CoA dehydrogenase: 133682799, 133695992; isovaleryl-CoA dehydrogenase: 133680011.
6. 3-Methylcrotonyl-CoA <=> 3-Methylglutaconyl-CoA. ATP + 3-Methylcrotonyl-CoA + HCO3- <=> ADP + Orthophosphate + 3-Methylglutaconyl-CoA (R04138, EC 6.4.1.4). Catalysed by 3-methylcrotonyl-CoA carboxylase alpha subunit: 133694594; 3-methylcrotonyl-CoA carboxylase beta subunit: 133680630.
7. 3-Methylglutaconyl-CoA <=> (S)-3-Hydroxy-3-methylglutaryl-CoA. (S)-3-Hydroxy-3-methylglutaryl-CoA <=> 3-Methylglutaconyl-CoA + H2O (R02085, EC 4.2.1.18). Catalysed by methylglutaconyl-CoA hydratase: 133673734, 133701015.
8. (S)-3-Hydroxy-3-methylglutaryl-CoA <=> Acetoacetate. (S)-3-Hydroxy-3-methylglutaryl-CoA <=> Acetyl-CoA + Acetoacetate (R01360, EC 4.1.3.4). Catalysed by hydroxymethylglutaryl-CoA lyase: 133680438, 133687805.

Reaction sequence 20:
1. Oxaloacetate <=> Phosphoenolpyruvate. ATP + Oxaloacetate <=> ADP + Phosphoenolpyruvate + CO2 (R00341, EC 4.1.1.49). Catalysed by phosphoenolpyruvate carboxykinase (ATP): 133672707, 133692035.
2. Phosphoenolpyruvate <=> 2-Phospho-D-glycerate. Reaction R00658 (133675946, 133678700, 133680490, 133689788), as in step 9 of reaction sequence 11.
3. 2-Phospho-D-glycerate <=> 3-Phospho-D-glycerate. Reaction R01518 (133690918, 133693956, 133693997, 133677292, 133689375, 133672534), as in step 8 of reaction sequence 11.
4. 3-Phospho-D-glycerate <=> 3-Phospho-D-glyceroyl phosphate. Reaction R01512 (133677148, 133696894, 133697139, 133704821, 133705396), as in step 7 of reaction sequence 11.
5. 3-Phospho-D-glyceroyl phosphate <=> D-Glyceraldehyde 3-phosphate. Reaction R01061 (133675907, 133678630, 133697511, 133697780, 133697808, 133704138, 133705946), as in step 6 of reaction sequence 11. Alternatively: Reaction R01063 (133682745, 133691287, 133692630, 133694634), as in step 6 of reaction sequence 11.
6. D-Glyceraldehyde 3-phosphate <=> Glycerone phosphate. Reaction R01015 (133679403, 133680550, 133695692, 133699929, 133700891, 133706000), as in step 5 of reaction sequence 11.
7. Glycerone phosphate + D-Glyceraldehyde 3-phosphate <=> D-Fructose 1,6-bisphosphate. Reaction R01068 (133669326, 133673105, 133674358, 133680305, 133689603, 133697502, 133699534, 133703369, 133705595), as in step 4 of reaction sequence 11.
8. D-Fructose 1,6-bisphosphate <=> D-Fructose 6-phosphate. D-Fructose 1,6-bisphosphate + H2O <=> D-Fructose 6-phosphate + Orthophosphate (R00762, EC 3.1.3.11). Catalysed by fructose-1,6-bisphosphatase I: 133670570, 133688791, 133691177, 133693887.

Reaction sequence 21:
1. D-Glyceraldehyde 3-phosphate + Pyruvate <=> 1-Deoxy-D-xylulose 5-phosphate. Pyruvate + D-Glyceraldehyde 3-phosphate <=> 1-Deoxy-D-xylulose 5-phosphate + CO2 (R05636, EC 2.2.1.7). Catalysed by 1-deoxy-D-xylulose-5-phosphate synthase: 133672269, 133673973, 133689946, 133689978, 133697230, 133706051.
2. 1-Deoxy-D-xylulose 5-phosphate <=> 2-C-Methyl-D-erythritol 4-phosphate. 2-C-Methyl-D-erythritol 4-phosphate + NADP+ <=> 1-Deoxy-D-xylulose 5-phosphate + NADPH + H+ (R05688, EC 1.1.1.267). Catalysed by 1-deoxy-D-xylulose-5-phosphate reductoisomerase: 133675951, 133678716.
3. 2-C-Methyl-D-erythritol 4-phosphate <=> 4-(Cytidine 5'-diphospho)-2-C-methyl-D-erythritol. 2-C-Methyl-D-erythritol 4-phosphate + CTP <=> 4-(Cytidine 5'-diphospho)-2-C-methyl-D-erythritol + Diphosphate (R05633, EC 2.7.7.60). Catalysed by 2-C-methyl-D-erythritol 4-phosphate cytidylyltransferase: 133700017.
4. 4-(Cytidine 5'-diphospho)-2-C-methyl-D-erythritol <=> 2-Phospho-4-(cytidine 5'-diphospho)-2-C-methyl-D-erythritol. 4-(Cytidine 5'-diphospho)-2-C-methyl-D-erythritol + ATP <=> 2-Phospho-4-(cytidine 5'-diphospho)-2-C-methyl-D-erythritol + ADP (R05634, EC 2.7.1.148). Catalysed by 4-diphosphocytidyl-2-C-methyl-D-erythritol kinase: 133679151, 133690101.
5. 2-Phospho-4-(cytidine 5'-diphospho)-2-C-methyl-D-erythritol <=> 2-C-Methyl-D-erythritol 2,4-cyclodiphosphate. 2-Phospho-4-(cytidine 5'-diphospho)-2-C-methyl-D-erythritol <=> 2-C-Methyl-D-erythritol 2,4-cyclodiphosphate + CMP (R05637, EC 4.6.1.12). Catalysed by 2-C-methyl-D-erythritol 2,4-cyclodiphosphate synthase: 133693115, 133702381.
6. 2-C-Methyl-D-erythritol 2,4-cyclodiphosphate <=> 1-Hydroxy-2-methyl-2-butenyl 4-diphosphate. 2-C-Methyl-D-erythritol 2,4-cyclodiphosphate + 2 Reduced ferredoxin <=> 1-Hydroxy-2-methyl-2-butenyl 4-diphosphate + H2O + 2 Oxidized ferredoxin (R08689, EC 1.17.7.1). Catalysed by (E)-4-hydroxy-3-methylbut-2-enyl-diphosphate synthase: 133680068, 133699318. Alternatively: 1-Hydroxy-2-methyl-2-butenyl 4-diphosphate + H2O + Oxidized flavodoxin <=> 2-C-Methyl-D-erythritol 2,4-cyclodiphosphate + Reduced flavodoxin (R10859, EC 1.17.7.3). Catalysed by (E)-4-hydroxy-3-methylbut-2-enyl-diphosphate synthase: 133680068, 133699318.
7. 1-Hydroxy-2-methyl-2-butenyl 4-diphosphate <=> Isopentenyl diphosphate. 1-Hydroxy-2-methyl-2-butenyl 4-diphosphate + 2 Reduced ferredoxin + 2 H+ <=> Isopentenyl diphosphate + 2 Oxidized ferredoxin + H2O (R05884, EC 1.17.7.4). Catalysed by 4-hydroxy-3-methylbut-2-en-1-yl diphosphate reductase: 133679678, 133699571.
8. Isopentenyl diphosphate <=> Dimethylallyl diphosphate (R01123, EC 5.3.3.2). Catalysed by isopentenyl-diphosphate Delta-isomerase: 133668568.

Reaction sequence 22:
1. L-Aspartate <=> 4-Phospho-L-aspartate. ATP + L-Aspartate <=> ADP + 4-Phospho-L-aspartate (R00480, EC 2.7.2.4). Catalysed by aspartate kinase: 133681829, 133690869; bifunctional aspartokinase / homoserine dehydrogenase 1: 133668461, 133668964.
2. 4-Phospho-L-aspartate <=> L-Aspartate 4-semialdehyde. L-Aspartate 4-semialdehyde + Orthophosphate + NADP+ <=> 4-Phospho-L-aspartate + NADPH + H+ (R02291, EC 1.2.1.11). Catalysed by aspartate-semialdehyde dehydrogenase: 133696913, 133704159.
3. L-Aspartate 4-semialdehyde <=> (2S,4S)-4-Hydroxy-2,3,4,5-tetrahydrodipicolinate. L-Aspartate 4-semialdehyde + Pyruvate <=> (2S,4S)-4-Hydroxy-2,3,4,5-tetrahydrodipicolinate + H2O (R10147, EC 4.3.3.7). Catalysed by 4-hydroxy-tetrahydrodipicolinate synthase: 133682820, 133692353.
4. (2S,4S)-4-Hydroxy-2,3,4,5-tetrahydrodipicolinate <=> 2,3,4,5-Tetrahydrodipicolinate. 2,3,4,5-Tetrahydrodipicolinate + NAD+ + H2O <=> (2S,4S)-4-Hydroxy-2,3,4,5-tetrahydrodipicolinate + NADH + H+ (R04198, EC 1.17.1.8). Catalysed by 4-hydroxy-tetrahydrodipicolinate reductase: 133672735. Alternatively: 2,3,4,5-Tetrahydrodipicolinate + NADP+ + H2O <=> (2S,4S)-4-Hydroxy-2,3,4,5-tetrahydrodipicolinate + NADPH + H+ (R04199, EC 1.17.1.8). Catalysed by 4-hydroxy-tetrahydrodipicolinate reductase: 133672735.
5. 2,3,4,5-Tetrahydrodipicolinate <=> LL-2,6-Diaminoheptanedioate. LL-2,6-Diaminoheptanedioate + 2-Oxoglutarate <=> 2,3,4,5-Tetrahydrodipicolinate + L-Glutamate + H2O (R07613, EC 2.6.1.83). Catalysed by LL-diaminopimelate aminotransferase: 133672636, 133679661, 133691544, 133693952.
6. LL-2,6-Diaminoheptanedioate <=> meso-2,6-Diaminoheptanedioate (R02735, EC 5.1.1.7). Catalysed by diaminopimelate epimerase: 133677436, 133688488.
7. meso-2,6-Diaminoheptanedioate <=> L-Lysine. meso-2,6-Diaminoheptanedioate <=> L-Lysine + CO2 (R00451, EC 4.1.1.20). Catalysed by diaminopimelate decarboxylase: 133680518, 133698136.

Reaction sequence 23:
1. ADP <=> dADP. dADP + Thioredoxin disulfide + H2O <=> Thioredoxin + ADP (R02017, EC 1.17.4.1). Catalysed by ribonucleoside-diphosphate reductase subunit M1: 133672294, 133693946, 133695389; ribonucleoside-diphosphate reductase subunit M2: 133670904, 133681155, 133704657.
2. dADP <=> dATP. ATP + dADP <=> ADP + dATP (R01137, EC 2.7.4.6). Catalysed by nucleoside-diphosphate kinase: 133678093, 133678919, 133681686, 133692311.
3. New starting compound: GDP <=> dGDP. dGDP + Thioredoxin disulfide + H2O <=> GDP + Thioredoxin (R02019, EC 1.17.4.1). Catalysed by ribonucleoside-diphosphate reductase subunit M1: 133672294, 133693946, 133695389; ribonucleoside-diphosphate reductase subunit M2: 133670904, 133681155, 133704657.
4. dGDP <=> dGTP. ATP + dGDP <=> ADP + dGTP (R01857, EC 2.7.4.6). Catalysed by nucleoside-diphosphate kinase: 133678093, 133678919, 133681686, 133692311.
5. New starting compound: CDP <=> dCDP. dCDP + Thioredoxin disulfide + H2O <=> Thioredoxin + CDP (R02024, EC 1.17.4.1). Catalysed by ribonucleoside-diphosphate reductase subunit M1: 133672294, 133693946, 133695389; ribonucleoside-diphosphate reductase subunit M2: 133670904, 133681155, 133704657.
6. dCDP <=> dCTP. ATP + dCDP <=> ADP + dCTP (R02326, EC 2.7.4.6). Catalysed by nucleoside-diphosphate kinase: 133678093, 133678919, 133681686, 133692311.
7. New starting compound: UDP <=> dUDP. dUDP + Thioredoxin disulfide + H2O <=> Thioredoxin + UDP (R02018, EC 1.17.4.1). Catalysed by ribonucleoside-diphosphate reductase subunit M1: 133672294, 133693946, 133695389; ribonucleoside-diphosphate reductase subunit M2: 133670904, 133681155, 133704657.
8. dUDP <=> dUTP. ATP + dUDP <=> ADP + dUTP (R02331, EC 2.7.4.6). Catalysed by nucleoside-diphosphate kinase: 133678093, 133678919, 133681686, 133692311.

Reaction sequence 24:
1. Oxaloacetate + Acetyl-CoA <=> Citrate. Citrate + CoA <=> Acetyl-CoA + H2O + Oxaloacetate (R00351, EC 2.3.3.1). Catalysed by citrate synthase: 133674222, 133677467, 133683110.
2. Citrate <=> Isocitrate. Citrate <=> cis-Aconitate + H2O (R01325, EC 4.2.1.3). Catalysed by aconitate hydratase: 133673508, 133682502, 133692482, 133694007. Then: Isocitrate <=> cis-Aconitate + H2O (R01900, EC 4.2.1.3). Catalysed by aconitate hydratase: 133673508, 133682502, 133692482, 133694007. Alternatively: Citrate <=> Isocitrate (R01324, EC 4.2.1.3). Catalysed by aconitate hydratase: 133673508, 133682502, 133692482, 133694007.
3. Isocitrate <=> 2-Oxoglutarate. Isocitrate + NADP+ <=> Oxalosuccinate + NADPH + H+ (R01899, EC 1.1.1.42). Catalysed by isocitrate dehydrogenase: 133671403, 133681079, 133696140, 133699767, 133704305. Then: Oxalosuccinate <=> 2-Oxoglutarate + CO2 (R00268, EC 1.1.1.42). Catalysed by isocitrate dehydrogenase: 133671403, 133681079, 133696140, 133699767, 133704305. Alternatively: Isocitrate + NADP+ <=> 2-Oxoglutarate + CO2 + NADPH + H+ (R00267, EC 1.1.1.42). Catalysed by isocitrate dehydrogenase: 133671403, 133681079, 133696140, 133699767, 133704305. Alternatively: Isocitrate + NAD+ <=> 2-Oxoglutarate + CO2 + NADH + H+ (R00709, EC 1.1.1.41). Catalysed by isocitrate dehydrogenase (NAD+): 133673588, 133676477, 133680616, 133687822, 133695204, 133699746.

Reaction sequence 25:
1. D-Fructose 6-phosphate <=> D-Mannose 6-phosphate. D-Mannose 6-phosphate <=> D-Fructose 6-phosphate (R00772, EC 5.3.1.8). Catalysed by mannose-6-phosphate isomerase: 133671535, 133699869.
2. D-Mannose 6-phosphate <=> D-Mannose 1-phosphate (R01818, EC 5.4.2.8). Catalysed by phosphomannomutase: 133682628, 133682629.
3. D-Mannose 1-phosphate <=> GDP-mannose. GTP + D-Mannose 1-phosphate <=> Diphosphate + GDP-mannose (R00885, EC 2.7.7.13). Catalysed by mannose-1-phosphate guanylyltransferase: 133676206, 133678736, 133688301, 133695845, 133704142, 133705669.
4. GDP-mannose <=> GDP-L-galactose (R00889, EC 5.1.3.18). Catalysed by GDP-D-mannose 3', 5'-epimerase: 133669184, 133694763.
5. GDP-L-galactose <=> beta-L-Galactose 1-phosphate. GDP-L-galactose + D-Mannose 1-phosphate <=> beta-L-Galactose 1-phosphate + GDP-mannose (R07678, EC 2.7.7.69). Catalysed by GDP-L-galactose phosphorylase: 133670406, 133686292, 133703034.
6. beta-L-Galactose 1-phosphate <=> L-Galactose. beta-L-Galactose 1-phosphate + H2O <=> L-Galactose + Orthophosphate (R07674, EC 3.1.3.93). Catalysed by inositol-phosphate phosphatase / L-galactose 1-phosphate phosphatase: 133677440, 133689730; inositol-phosphate phosphatase / L-galactose 1-phosphate phosphatase / histidinol-phosphatase: 133680276.
7. L-Galactose <=> L-Galactono-1,4-lactone. L-Galactose + NAD+ <=> L-Galactono-1,4-lactone + NADH + H+ (R07675, EC 1.1.1.316). Catalysed by L-galactose dehydrogenase: 133680486, 133680934.
8. L-Galactono-1,4-lactone <=> Ascorbate. L-Galactono-1,4-lactone + 2 Ferricytochrome c <=> Ascorbate + 2 Ferrocytochrome c + 2 H+ (R00640, EC 1.3.2.3). Catalysed by L-galactono-1,4-lactone dehydrogenase: 133677469.

Reaction sequence 26 (genes listed for only part of it):
1. L-Aspartate <=> 4-Phospho-L-aspartate. Reaction R00480 (133681829, 133690869, 133668461, 133668964), as in step 1 of reaction sequence 22.
2. 4-Phospho-L-aspartate <=> L-Aspartate 4-semialdehyde. Reaction R02291 (133696913, 133704159), as in step 2 of reaction sequence 22.
3. L-Aspartate 4-semialdehyde <=> L-Homoserine. L-Homoserine + NAD+ <=> L-Aspartate 4-semialdehyde + NADH + H+ (R01773, EC 1.1.1.3). Catalysed by bifunctional aspartokinase / homoserine dehydrogenase 1: 133668461, 133668964. Alternatively: L-Homoserine + NADP+ <=> L-Aspartate 4-semialdehyde + NADPH + H+ (R01775, EC 1.1.1.3). Catalysed by bifunctional aspartokinase / homoserine dehydrogenase 1: 133668461, 133668964.
4. L-Homoserine <=> O-Succinyl-L-homoserine. Reaction R01777. No gene is listed for this step.
5. O-Succinyl-L-homoserine <=> L-Cystathionine. Reaction R03260. No gene is listed for this step.
6. From the product of step 3: L-Homoserine <=> O-Phospho-L-homoserine. ATP + L-Homoserine <=> ADP + O-Phospho-L-homoserine (R01771, EC 2.7.1.39). Catalysed by homoserine kinase: 133680280, 133699874.
7. O-Phospho-L-homoserine <=> L-Cystathionine. O-Phospho-L-homoserine + L-Cysteine <=> L-Cystathionine + Orthophosphate (R13363, EC 2.5.1.160). Catalysed by plant cystathionine gamma-synthase: 133671008.
8. L-Cystathionine <=> L-Homocysteine. L-Cystathionine + H2O <=> L-Homocysteine + Ammonia + Pyruvate (R01286, EC 4.4.1.13). Catalysed by cysteine-S-conjugate beta-lyase: 133677454.
9. L-Homocysteine <=> L-Methionine. 5-Methyltetrahydropteroyltri-L-glutamate + L-Homocysteine <=> Tetrahydropteroyltri-L-glutamate + L-Methionine (R04405, EC 2.1.1.14). Catalysed by 5-methyltetrahydropteroyltriglutamate--homocysteine methyltransferase: 133668219, 133669126, 133680556, 133699642.

Reaction sequence 27:
1. Geranylgeranyl diphosphate <=> ent-Copalyl diphosphate (R02068, EC 5.5.1.13). Catalysed by ent-copalyl diphosphate synthase: 133691656, 133694214.
2. ent-Copalyl diphosphate <=> ent-Kaurene. ent-Copalyl diphosphate <=> ent-Kaurene + Diphosphate (R05092, EC 4.2.3.19). Catalysed by ent-kaurene synthase: 133704731.
3. ent-Kaurene <=> Kaur-16-en-18-ol. ent-Kaurene + [Reduced NADPH---hemoprotein reductase] + Oxygen <=> Kaur-16-en-18-ol + [Oxidized NADPH---hemoprotein reductase] + H2O (R06291, EC 1.14.14.86). Catalysed by ent-kaurene oxidase: 133691810.
4. Kaur-16-en-18-ol <=> Kaur-16-en-18-al. Kaur-16-en-18-ol + [Reduced NADPH---hemoprotein reductase] + Oxygen <=> Kaur-16-en-18-al + [Oxidized NADPH---hemoprotein reductase] + 2 H2O (R06292, EC 1.14.14.86). Catalysed by ent-kaurene oxidase: 133691810.
5. Kaur-16-en-18-al <=> Kaur-16-en-18-oic acid. Kaur-16-en-18-al + [Reduced NADPH---hemoprotein reductase] + Oxygen <=> Kaur-16-en-18-oic acid + [Oxidized NADPH---hemoprotein reductase] + H2O (R06293, EC 1.14.14.86). Catalysed by ent-kaurene oxidase: 133691810.
6. Kaur-16-en-18-oic acid <=> ent-7alpha-Hydroxykaur-16-en-19-oic acid. Kaur-16-en-18-oic acid + [Reduced NADPH---hemoprotein reductase] + Oxygen <=> ent-7alpha-Hydroxykaur-16-en-19-oic acid + [Oxidized NADPH---hemoprotein reductase] + H2O (R06294, EC 1.14.14.107). Catalysed by ent-kaurenoic acid monooxygenase: 133669310, 133682529.
7. ent-7alpha-Hydroxykaur-16-en-19-oic acid <=> Gibberellin A12 aldehyde. ent-7alpha-Hydroxykaur-16-en-19-oic acid + [Reduced NADPH---hemoprotein reductase] + Oxygen <=> Gibberellin A12 aldehyde + [Oxidized NADPH---hemoprotein reductase] + 2 H2O (R06295, EC 1.14.14.107). Catalysed by ent-kaurenoic acid monooxygenase: 133669310, 133682529.
8. Gibberellin A12 aldehyde <=> Gibberellin A12. Gibberellin A12 aldehyde + [Reduced NADPH---hemoprotein reductase] + Oxygen <=> Gibberellin A12 + [Oxidized NADPH---hemoprotein reductase] + H2O (R06297, EC 1.14.14.107). Catalysed by ent-kaurenoic acid monooxygenase: 133669310, 133682529.

Reaction sequence 28:
1. Gibberellin A12 <=> Gibberellin A15 open lactone. Gibberellin A12 + 2-Oxoglutarate + Oxygen <=> Gibberellin A15 open lactone + Succinate + CO2 (R06322, EC 1.14.11.12). Catalysed by gibberellin-44 dioxygenase: 133673521, 133675161, 133678946, 133683130, 133690670, 133693396, 133693415, 133693470.
2. Gibberellin A15 open lactone <=> Gibberellin A24. Gibberellin A15 open lactone + 2-Oxoglutarate + Oxygen <=> Gibberellin A24 + Succinate + CO2 + H2O (R06323, EC 1.14.11.12). Catalysed by gibberellin-44 dioxygenase: 133673521, 133675161, 133678946, 133683130, 133690670, 133693396, 133693415, 133693470.
3. Gibberellin A24 <=> Gibberellin A9. Gibberellin A24 <=> Gibberellin A9 + CO2 (R06326, EC 1.14.11.12). Catalysed by gibberellin-44 dioxygenase: 133673521, 133675161, 133678946, 133683130, 133690670, 133693396, 133693415, 133693470.
4. Gibberellin A9 <=> Gibberellin A4. Gibberellin A9 + 2-Oxoglutarate + Oxygen <=> Gibberellin A4 + Succinate + CO2 (R06336, EC 1.14.11.15). Catalysed by gibberellin 3beta-dioxygenase: 133674457, 133688986, 133693105, 133701190.
5. New starting compound: Gibberellin A53 <=> Gibberellin A44 diacid. Gibberellin A53 + 2-Oxoglutarate + Oxygen <=> Gibberellin A44 diacid + Succinate + CO2 (R05097, EC 1.14.11.12). Catalysed by gibberellin-44 dioxygenase: 133673521, 133675161, 133678946, 133683130, 133690670, 133693396, 133693415, 133693470.
6. Gibberellin A44 diacid <=> Gibberellin A19. Gibberellin A44 diacid + 2-Oxoglutarate + Oxygen <=> Gibberellin A19 + Succinate + CO2 + H2O (R03806, EC 1.14.11.12). Catalysed by gibberellin-44 dioxygenase: 133673521, 133675161, 133678946, 133683130, 133690670, 133693396, 133693415, 133693470.
7. Gibberellin A19 <=> Gibberellin A20. Gibberellin A19 + 2 2-Oxoglutarate + 2 Oxygen <=> Gibberellin A20 + 3 CO2 + 2 Succinate + H2O (R03807, EC 1.14.11.12). Catalysed by gibberellin-44 dioxygenase: 133673521, 133675161, 133678946, 133683130, 133690670, 133693396, 133693415, 133693470.
8. Gibberellin A20 <=> Gibberellin A1. Gibberellin A20 + 2-Oxoglutarate + Oxygen <=> Gibberellin A1 + Succinate + CO2 (R03009, EC 1.14.11.15). Catalysed by gibberellin 3beta-dioxygenase: 133674457, 133688986, 133693105, 133701190.

Reaction sequence 29:
1. Phosphoenolpyruvate + D-Erythrose 4-phosphate <=> 2-Dehydro-3-deoxy-D-arabino-heptonate 7-phosphate. Phosphoenolpyruvate + D-Erythrose 4-phosphate + H2O <=> 2-Dehydro-3-deoxy-D-arabino-heptonate 7-phosphate + Orthophosphate (R01826, EC 2.5.1.54). Catalysed by 3-deoxy-7-phosphoheptulonate synthase: 133672395, 133673946, 133691207, 133693751, 133693926.
2. 2-Dehydro-3-deoxy-D-arabino-heptonate 7-phosphate <=> 3-Dehydroquinate. 2-Dehydro-3-deoxy-D-arabino-heptonate 7-phosphate <=> 3-Dehydroquinate + Orthophosphate (R03083, EC 4.2.3.4). Catalysed by 3-dehydroquinate synthase: 133694649.
3. 3-Dehydroquinate <=> 3-Dehydroshikimate. 3-Dehydroquinate <=> 3-Dehydroshikimate + H2O (R03084, EC 4.2.1.10). Catalysed by 3-dehydroquinate dehydratase / shikimate dehydrogenase: 133669455, 133669456, 133682161, 133694702, 133697269.
4. 3-Dehydroshikimate <=> Shikimate. Shikimate + NADP+ <=> 3-Dehydroshikimate + NADPH + H+ (R02413, EC 1.1.1.25). Catalysed by 3-dehydroquinate dehydratase / shikimate dehydrogenase: 133669455, 133669456, 133682161, 133694702, 133697269.
5. Shikimate <=> Shikimate 3-phosphate. ATP + Shikimate <=> ADP + Shikimate 3-phosphate (R02412, EC 2.7.1.71). Catalysed by shikimate kinase: 133672909, 133693879.
6. Shikimate 3-phosphate <=> 5-O-(1-Carboxyvinyl)-3-phosphoshikimate. Phosphoenolpyruvate + Shikimate 3-phosphate <=> Orthophosphate + 5-O-(1-Carboxyvinyl)-3-phosphoshikimate (R03460, EC 2.5.1.19). Catalysed by 3-phosphoshikimate 1-carboxyvinyltransferase: 133683079, 133692041.
7. 5-O-(1-Carboxyvinyl)-3-phosphoshikimate <=> Chorismate. 5-O-(1-Carboxyvinyl)-3-phosphoshikimate <=> Chorismate + Orthophosphate (R01714, EC 4.2.3.5). Catalysed by chorismate synthase: 133697575, 133704132.

Reaction sequence 30 (genes listed for only part of it):
1. Campesterol <=> 22alpha-Hydroxy-campesterol. Campesterol + Oxygen + [Reduced NADPH---hemoprotein reductase] <=> 22alpha-Hydroxy-campesterol + [Oxidized NADPH---hemoprotein reductase] + H2O (R07445, EC 1.14.14.178). Catalysed by steroid 22S-hydroxylase: 133672985, 133694172; steroid 22S-hydroxylase: 133682741, 133686308.
2. 22alpha-Hydroxy-campesterol <=> (22S)-22-Hydroxycampest-4-en-3-one. 22alpha-Hydroxy-campesterol + [Reduced NADPH---hemoprotein reductase] + Oxygen <=> (22S)-22-Hydroxycampest-4-en-3-one + [Oxidized NADPH---hemoprotein reductase] + 2 H2O (R07446, EC 1.14.19.79). Catalysed by 3beta,22alpha-dihydroxysteroid 3-dehydrogenase: 133695635, 133704919.
3. (22S)-22-Hydroxycampest-4-en-3-one <=> 22alpha-Hydroxy-5alpha-campestan-3-one. (22S)-22-Hydroxycampest-4-en-3-one + NADPH + H+ <=> 22alpha-Hydroxy-5alpha-campestan-3-one + NADP+ (R07447, EC 1.3.1.22). Catalysed by steroid 5-alpha-reductase: 133669097, 133677053, 133695285.
4. 22alpha-Hydroxy-5alpha-campestan-3-one <=> 3-Dehydro-6-deoxoteasterone. 22alpha-Hydroxy-5alpha-campestan-3-one + [Reduced NADPH---hemoprotein reductase] + Oxygen <=> 3-Dehydro-6-deoxoteasterone + [Oxidized NADPH---hemoprotein reductase] + H2O (R07791, EC 1.14.14.147). Catalysed by 3-epi-6-deoxocathasterone 23-monooxygenase: 133672776; 3-epi-6-deoxocathasterone 23-monooxygenase: 133695780, 133701085.
5. 3-Dehydro-6-deoxoteasterone <=> 6-Deoxotyphasterol. Reaction R07473. No gene is listed for this step.
6. 6-Deoxotyphasterol <=> 6-Deoxocastasterone. 6-Deoxotyphasterol + NADPH + H+ + Oxygen <=> 6-Deoxocastasterone + NADP+ + H2O (R07474, EC 1.14.-.-). Catalysed by typhasterol/6-deoxotyphasterol 2alpha-hydroxylase: 133690547, 133701931.
7. 6-Deoxocastasterone <=> 6alpha-Hydroxycastasterone. 6-Deoxocastasterone + Oxygen + [Reduced NADPH---hemoprotein reductase] <=> 6alpha-Hydroxycastasterone + H2O + [Oxidized NADPH---hemoprotein reductase] (R07450, EC 1.14.14.179). Catalysed by brassinosteroid 6-oxygenase: 133670623, 133696644, 133698949.
8. 6alpha-Hydroxycastasterone <=> Castasterone. 6alpha-Hydroxycastasterone + Oxygen + [Reduced NADPH---hemoprotein reductase] <=> Castasterone + 2 H2O + [Oxidized NADPH---hemoprotein reductase] (R07451, EC 1.14.14.179). Catalysed by brassinosteroid 6-oxygenase: 133670623, 133696644, 133698949.

Reaction sequence 31:
1. Acetyl-CoA <=> Acetoacetyl-CoA. Reaction R00238 (133683163, 133689126, 133680866, 133692535, 133692559, 133701467), as in step 28 of reaction sequence 2.
2. Acetoacetyl-CoA + Acetyl-CoA <=> (S)-3-Hydroxy-3-methylglutaryl-CoA. (S)-3-Hydroxy-3-methylglutaryl-CoA + CoA <=> Acetyl-CoA + H2O + Acetoacetyl-CoA (R01978, EC 2.3.3.10). Catalysed by hydroxymethylglutaryl-CoA synthase: 133680999, 133701816.
3. (S)-3-Hydroxy-3-methylglutaryl-CoA <=> (R)-Mevalonate. (R)-Mevalonate + CoA + 2 NADP+ <=> (S)-3-Hydroxy-3-methylglutaryl-CoA + 2 NADPH + 2 H+ (R02082, EC 1.1.1.34). Catalysed by hydroxymethylglutaryl-CoA reductase (NADPH): 133679553, 133691539, 133694789, 133696353, 133699780, 133702972.
4. (R)-Mevalonate <=> (R)-5-Phosphomevalonate. ATP + (R)-Mevalonate <=> ADP + (R)-5-Phosphomevalonate (R02245, EC 2.7.1.36). Catalysed by mevalonate kinase: 133670220, 133694812.
5. (R)-5-Phosphomevalonate <=> (R)-5-Diphosphomevalonate. ATP + (R)-5-Phosphomevalonate <=> ADP + (R)-5-Diphosphomevalonate (R03245, EC 2.7.4.2). Catalysed by phosphomevalonate kinase: 133675336, 133702142.
6. (R)-5-Diphosphomevalonate <=> Isopentenyl diphosphate. ATP + (R)-5-Diphosphomevalonate <=> ADP + Orthophosphate + Isopentenyl diphosphate + CO2 (R01121, EC 4.1.1.33). Catalysed by diphosphomevalonate decarboxylase: 133697429, 133705555.
7. Isopentenyl diphosphate <=> Dimethylallyl diphosphate. Reaction R01123 (133668568), as in step 8 of reaction sequence 21.

The pathway described above: Metabolic pathways - Populus nigra (Lombardy poplar)
KEGG pathway pnz01100
